Pathway: Metabolic pathways - Aquila chrysaetos chrysaetos (golden eagle) (part 8 of 14)
KEGG pathway achc01100
Organism: Aquila chrysaetos chrysaetos (golden eagle) (Eukaryotes > Animals > Birds > Accipitriformes)
Projected from a reference pathway through KEGG orthologs, so not all of it need apply to this organism.

Further reactions
* Taurine <=> L-Cysteate. L-Cysteate <=> Taurine + CO2 (R01682, EC 4.1.1.15, 4.1.1.29). Catalysed by glutamate decarboxylase: GAD2, GAD1; sulfinoalanine decarboxylase / aspartate 1-decarboxylase: GADL1, CSAD.
* Hypotaurine <=> Taurine. Hypotaurine + NADPH + H+ + Oxygen <=> Taurine + NADP+ + H2O (R12959, EC 1.8.1.-). Catalysed by dimethylaniline monooxygenase (N-oxide forming) / hypotaurine monooxygenase: 115349354, 115349355, 115349394, 115349427.
* Mercaptopyruvate <=> L-Cysteine. L-Cysteine + 2-Oxoglutarate <=> Mercaptopyruvate + Glutamate (R00896, EC 2.6.1.1). Catalysed by aspartate aminotransferase, cytoplasmic: GOT1; aspartate aminotransferase, mitochondrial: GOT2.
* Phosphoenolpyruvate <=> Pyruvate. Nucleoside triphosphate + Pyruvate <=> NDP + Phosphoenolpyruvate (R02320, EC 2.7.1.40). Catalysed by pyruvate kinase: PKM.
* Oxaloacetate <=> L-Aspartate. L-Aspartate + H2O + Oxygen <=> Oxaloacetate + Ammonia + Hydrogen peroxide (R00357, EC 1.4.3.2). Catalysed by L-amino-acid oxidase: IL4I1.
* 2-Oxoglutarate <=> Succinyl-CoA. 2-Oxoglutarate + CoA + NAD+ <=> Succinyl-CoA + CO2 + NADH + H+ (R08549, EC 1.2.1.105). Catalysed by 2-oxoglutarate dehydrogenase E1 component: OGDHL, OGDH; dihydrolipoyl dehydrogenase: DLD; 2-oxoglutarate dehydrogenase E2 component (dihydrolipoamide succinyltransferase): DLST.
* D-Glutamate <=> D-Glutamine. D-Glutamine + H2O <=> D-Glutamate + Ammonia (R01579, EC 3.5.1.2). Catalysed by glutaminase: GLS.
* D-Glutamate <=> 5-Oxo-D-proline. D-Glutamate <=> 5-Oxo-D-proline + H2O (R01583, EC 4.2.1.48). Catalysed by D-glutamate cyclase: DGLUCY (115333825).
* trans,trans-Farnesyl diphosphate <=> Squalene. 2 trans,trans-Farnesyl diphosphate + NADPH + H+ <=> Squalene + 2 Diphosphate + NADP+ (R06223, EC 2.5.1.21). Catalysed by farnesyl-diphosphate farnesyltransferase: FDFT1.
* Lanosterol <=> 4,4-Dimethyl-5alpha-cholesta-8,14,24-trien-3beta-ol. Lanosterol + 6 Reduced ferredoxin + 6 H+ + 3 Oxygen <=> 4,4-Dimethyl-5alpha-cholesta-8,14,24-trien-3beta-ol + Formate + 6 Oxidized ferredoxin + 4 H2O (R12323, EC 1.14.15.36). Catalysed by sterol 14alpha-demethylase: 115339099.
* Desmosterol <=> Cholesterol. Cholesterol + NADP+ <=> Desmosterol + H+ + NADPH (R01457, EC 1.3.1.72). Catalysed by Delta24-sterol reductase: DHCR24.
* 7-Dehydrodesmosterol <=> 7-Dehydrocholesterol. 7-Dehydrodesmosterol + NADPH + H+ <=> 7-Dehydrocholesterol + NADP+ (R07507, EC 1.3.1.72). Catalysed by Delta24-sterol reductase: DHCR24.
* Lathosterol <=> 5alpha-Cholesta-7,24-dien-3beta-ol. Lathosterol + NADP+ <=> 5alpha-Cholesta-7,24-dien-3beta-ol + NADPH + H+ (R05703, EC 1.3.1.72). Catalysed by Delta24-sterol reductase: DHCR24.
* 2-Methylpropanoyl-CoA <=> 2-Methylprop-2-enoyl-CoA. 2-Methylpropanoyl-CoA + Acceptor <=> 2-Methylprop-2-enoyl-CoA + Reduced acceptor (R02661, EC 1.3.8.1, 1.3.8.5, 1.3.8.7, 1.3.99.-). Catalysed by butyryl-CoA dehydrogenase: ACADS; acyl-CoA dehydrogenase: 115341277, ACADM; short-chain 2-methylacyl-CoA dehydrogenase: ACADSB; isobutyryl-CoA dehydrogenase: ACAD8 (115344594).
* 2-Methylprop-2-enoyl-CoA <=> (S)-3-Hydroxyisobutyryl-CoA. 2-Methylprop-2-enoyl-CoA + H2O <=> (S)-3-Hydroxyisobutyryl-CoA (R04224, EC 4.2.1.17). Catalysed by enoyl-CoA hydratase: ECHS1; enoyl-CoA hydratase / 3-hydroxyacyl-CoA dehydrogenase / 3,2-trans-enoyl-CoA isomerase: EHHADH; enoyl-CoA hydratase / long-chain 3-hydroxyacyl-CoA dehydrogenase: HADHA.
* (S)-3-Hydroxyisobutyryl-CoA <=> (S)-3-Hydroxyisobutyrate. (S)-3-Hydroxyisobutyryl-CoA + H2O <=> CoA + (S)-3-Hydroxyisobutyrate (R05064, EC 3.1.2.4). Catalysed by 3-hydroxyisobutyryl-CoA hydrolase: HIBCH.
* (S)-3-Hydroxyisobutyrate <=> (S)-Methylmalonate semialdehyde. (S)-3-Hydroxyisobutyrate + NAD+ <=> (S)-Methylmalonate semialdehyde + NADH + H+ (R05066, EC 1.1.1.31). Catalysed by 3-hydroxyisobutyrate dehydrogenase: HIBADH (115339558).
* (S)-Methylmalonate semialdehyde <=> Propanoyl-CoA. (S)-Methylmalonate semialdehyde + CoA + NAD+ <=> Propanoyl-CoA + CO2 + NADH + H+ (R00935, EC 1.2.1.27). Catalysed by malonate-semialdehyde dehydrogenase (acetylating) / methylmalonate-semialdehyde dehydrogenase: ALDH6A1.
* (S)-Methylmalonate semialdehyde <=> Methylmalonate. (S)-Methylmalonate semialdehyde + NAD+ + H2O <=> Methylmalonate + NADH + H+ (R03869, EC 1.2.1.3). Catalysed by aldehyde dehydrogenase (NAD+): ALDH2, ALDH3A2, 115347573; aldehyde dehydrogenase family 9 member A1: ALDH9A1; aldehyde dehydrogenase family 7 member A1: ALDH7A1.
* (S)-Methylmalonate semialdehyde <=> Methylmalonate. Methylmalonate + Hydrogen peroxide <=> (S)-Methylmalonate semialdehyde + Oxygen + H2O (R03871, EC 1.2.3.1). Catalysed by aldehyde oxidase: AOX1.
* (S)-Methylmalonate semialdehyde <=> L-3-Aminoisobutanoate. L-3-Aminoisobutanoate + 2-Oxoglutarate <=> (S)-Methylmalonate semialdehyde + L-Glutamate (R04188, EC 2.6.1.22). Catalysed by 4-aminobutyrate aminotransferase / (S)-3-amino-2-methylpropionate transaminase: ABAT.
* 2-Methylpropanoyl-CoA <=> [Dihydrolipoyllysine-residue (2-methylpropanoyl)transferase] S-(2-methylpropanoyl)dihydrolipoyllysine. 2-Methylpropanoyl-CoA + Enzyme N6-(dihydrolipoyl)lysine <=> CoA + [Dihydrolipoyllysine-residue (2-methylpropanoyl)transferase] S-(2-methylpropanoyl)dihydrolipoyllysine (R02662, EC 2.3.1.168). Catalysed by 2-oxoisovalerate dehydrogenase E2 component (dihydrolipoyl transacylase): DBT.
* (9Z,12Z,15Z)-Octadecatrienoic acid <=> Phosphatidylcholine. Phosphatidylcholine + H2O <=> 1-Acyl-sn-glycero-3-phosphocholine + (9Z,12Z,15Z)-Octadecatrienoic acid (R07859, EC 3.1.1.4). Catalysed by secretory phospholipase A2: PLA2G10 (115335865), PLA2G12A (115341732), 115342908, 115343057, 115343061, 115343063, 115343643, PLA2G3 (115345649), PLA2G1B (115346627), PLA2G12B (115347922); phospholipase B1, membrane-associated: PLB1 (115350388); cytosolic phospholipase A2: 115334029, 115336920, 115336927, 115336931, PLA2G4F (115338339), 115338603, 115338604, PLA2G4C (115344245), PLA2G4A (115348713), 115350857, 115353588; calcium-independent phospholipase A2: PLA2G6 (115352605).
* Phosphatidylcholine <=> Phosphatidate. Phosphatidylcholine + H2O <=> Phosphatidate + Choline (R01310, EC 3.1.4.4). Catalysed by phospholipase D1/2: PLD1 (115346972); phospholipase D3/4: PLD3 (115336646), PLD4 (115352439).
* Phosphatidylcholine <=> Phosphatidylserine. Phosphatidylcholine + L-Serine <=> Phosphatidylserine + Choline (R07377). Catalysed by phosphatidylserine synthase 1: PTDSS1 (115340526).
* Phenylpyruvate <=> 2-Hydroxyphenylacetate. Phenylpyruvate + Oxygen <=> 2-Hydroxyphenylacetate + CO2 (R01372, EC 1.13.11.27). Catalysed by 4-hydroxyphenylpyruvate dioxygenase: HPD.
* Phenylpyruvate <=> 2-Hydroxy-3-phenylpropenoate (R01378, EC 5.3.2.1). Catalysed by phenylpyruvate tautomerase: 115346323, 115346500.
* L-Phenylalanine <=> Phenylpyruvate. L-Phenylalanine + H2O + Oxygen <=> Phenylpyruvate + Ammonia + Hydrogen peroxide (R00689, EC 1.4.3.2). Catalysed by L-amino-acid oxidase: IL4I1.
* Phenylacetic acid <=> Phenylacetaldehyde. Phenylacetaldehyde + NAD+ + H2O <=> Phenylacetic acid + NADH + H+ (R02536, EC 1.2.1.5). Catalysed by aldehyde dehydrogenase (NAD(P)+): 115338452, 115351572, 115351573.
* Phenylacetic acid <=> Phenylacetaldehyde. Phenylacetaldehyde + NADP+ + H2O <=> Phenylacetic acid + NADPH + H+ (R02537, EC 1.2.1.5). Catalysed by aldehyde dehydrogenase (NAD(P)+): 115338452, 115351572, 115351573.
* 3-Fumarylpyruvate <=> Fumarate + Pyruvate. 3-Fumarylpyruvate + H2O <=> Fumarate + Pyruvate (R01085, EC 3.7.1.5). Catalysed by acylpyruvate hydrolase: FAHD1 (115335682).
* Gentisate aldehyde <=> 2,5-Dihydroxybenzoate. 2,5-Dihydroxybenzoate + Hydrogen peroxide <=> Gentisate aldehyde + Oxygen + H2O (R02657, EC 1.2.3.1). Catalysed by aldehyde oxidase: AOX1.
* L-Phenylalanine <=> Phenethylamine. L-Phenylalanine <=> Phenethylamine + CO2 (R00699, EC 4.1.1.28). Catalysed by aromatic-L-amino-acid/L-tryptophan decarboxylase: DDC.
* L-Phenylalanine <=> L-Tyrosine. Tetrahydrobiopterin + L-Phenylalanine + Oxygen <=> Dihydrobiopterin + L-Tyrosine + H2O (R01795, EC 1.14.16.1). Catalysed by phenylalanine-4-hydroxylase: PAH (115352524).
* L-Tyrosine + 3,4-Dihydroxy-L-phenylalanine <=> Dopaquinone. 3,4-Dihydroxy-L-phenylalanine + L-Tyrosine + Oxygen <=> Dopaquinone + 3,4-Dihydroxy-L-phenylalanine + H2O (R02078, EC 1.14.18.1). Catalysed by tyrosinase: TYR.
* 3-(4-Hydroxyphenyl)pyruvate <=> 2-Hydroxy-3-(4-hydroxyphenyl)propenoate (R03342, EC 5.3.2.1). Catalysed by phenylpyruvate tautomerase: 115346323, 115346500.
* 4-Hydroxyphenylacetaldehyde <=> 4-Hydroxyphenylacetate. 4-Hydroxyphenylacetaldehyde + NAD+ + H2O <=> 4-Hydroxyphenylacetate + NADH + H+ (R02695, EC 1.2.1.5). Catalysed by aldehyde dehydrogenase (NAD(P)+): 115338452, 115351572, 115351573.
* 4-Hydroxyphenylacetaldehyde <=> 4-Hydroxyphenylacetate. 4-Hydroxyphenylacetaldehyde + NADP+ + H2O <=> 4-Hydroxyphenylacetate + NADPH + H+ (R02697, EC 1.2.1.5). Catalysed by aldehyde dehydrogenase (NAD(P)+): 115338452, 115351572, 115351573.
* Mandelonitrile <=> Prunasin. Prunasin + H2O <=> Mandelonitrile + D-Glucose (R02558, EC 3.2.1.21). Catalysed by beta-glucosidase: 115351699.
* Prunasin <=> Amygdalin. Prunasin + D-Glucose <=> Amygdalin + H2O (R02985, EC 3.2.1.21). Catalysed by beta-glucosidase: 115351699.
* Quercetin <=> Isoquercitrin. Isoquercitrin + H2O <=> Quercetin + beta-D-Glucose (R13065, EC 3.2.1.21). Catalysed by beta-glucosidase: 115351699.
* 4-Coumaryl alcohol <=> p-Hydroxyphenyl lignin (R04007, EC 1.11.1.7). Catalysed by peroxiredoxin 6: PRDX6 (115348673).
* Coniferyl alcohol <=> Guaiacyl lignin (R02596, EC 1.11.1.7). Catalysed by peroxiredoxin 6: PRDX6.
* Sinapyl alcohol <=> Syringyl lignin (R03919, EC 1.11.1.7). Catalysed by peroxiredoxin 6: PRDX6.
* cis-Aconitate <=> Itaconate. cis-Aconitate <=> Itaconate + CO2 (R02243, EC 4.1.1.6). Catalysed by aconitate decarboxylase: 115333923, ACOD1 (115350548).
* Citrate <=> beta-Citryl-L-glutamate. ATP + Citrate + L-Glutamate <=> ADP + Orthophosphate + beta-Citryl-L-glutamate (R10677, EC 6.3.1.17). Catalysed by beta-citrylglutamate/N-acetylaspartylglutamate synthase: RIMKLB (115352600).
* 3-Phospho-D-glyceroyl phosphate <=> 2,3-Bisphospho-D-glycerate (R01662, EC 5.4.2.4). Catalysed by bisphosphoglycerate/phosphoglycerate mutase: BPGM.
* 2,3-Bisphospho-D-glycerate <=> 3-Phospho-D-glycerate. 2,3-Bisphospho-D-glycerate + Protein histidine <=> 3-Phospho-D-glycerate + Protein N(tau)-phospho-L-histidine (R01516, EC 5.4.2.11). Catalysed by bisphosphoglycerate/phosphoglycerate mutase: BPGM.
* 2,3-Bisphospho-D-glycerate <=> 2-Phospho-D-glycerate. 2,3-Bisphospho-D-glycerate + H2O <=> 2-Phospho-D-glycerate + Orthophosphate (R09532, EC 3.1.3.80). Catalysed by multiple inositol-polyphosphate phosphatase / 2,3-bisphosphoglycerate 3-phosphatase: MINPP1 (115348302).
* D-Ribulose 5-phosphate <=> D-Ribulose. ATP + D-Ribulose <=> ADP + D-Ribulose 5-phosphate (R01526, EC 2.7.1.47). Catalysed by D-ribulokinase: FGGY (115348743).
* GTP <=> GMP. GTP + H2O <=> GMP + Diphosphate (R00426, EC 3.6.1.9). Catalysed by ectonucleotide pyrophosphatase/phosphodiesterase family member 1/3: 115344745, 115344872.
* GMP <=> GDP. GDP + H2O <=> GMP + Orthophosphate (R00328, EC 3.6.1.5, 3.6.1.6). Catalysed by apyrase: 115335102, 115335138, ENTPD8, ENTPD3, ENTPD1; ectonucleoside triphosphate diphosphohydrolase 5/6: ENTPD6 (115350434), ENTPD5 (115352770); soluble calcium-activated nucleotidase 1: CANT1 (115341001); ectonucleoside triphosphate diphosphohydrolase 4: ENTPD4 (115350137).
* GDP <=> GTP. GTP + H2O <=> GDP + Orthophosphate (R00335, EC 3.6.1.5). Catalysed by apyrase: 115335102, 115335138, ENTPD8, ENTPD3, ENTPD1.
* Guanosine 3'-diphosphate 5'-triphosphate <=> Guanosine 3',5'-bis(diphosphate). Guanosine 3'-diphosphate 5'-triphosphate + H2O <=> Guanosine 3',5'-bis(diphosphate) + Orthophosphate (R03409, EC 3.6.1.11). Catalysed by exopolyphosphatase: PRUNE1 (115345552).
* Guanosine 3',5'-bis(diphosphate) <=> GDP. Guanosine 3',5'-bis(diphosphate) + H2O <=> GDP + Diphosphate (R00336, EC 3.1.7.2). Catalysed by guanosine-3',5'-bis(diphosphate) 3'-pyrophosphohydrolase: HDDC3 (115342065).
* GDP <=> GTP. GTP + Pyruvate <=> GDP + Phosphoenolpyruvate (R00430, EC 2.7.1.40). Catalysed by pyruvate kinase: PKM.
* GTP <=> 3',5'-Cyclic GMP. GTP <=> 3',5'-Cyclic GMP + Diphosphate (R00434, EC 4.6.1.1, 4.6.1.2). Catalysed by adenylate cyclase 1: ADCY1 (115352949); adenylate cyclase 2: ADCY2 (115353041); adenylate cyclase 3: ADCY3 (115351414); adenylate cyclase 5: ADCY5 (115342497); adenylate cyclase 6: ADCY6 (115351035); adenylate cyclase 7: ADCY7 (115345521); adenylate cyclase 8: ADCY8 (115340454); adenylate cyclase 9: ADCY9 (115336030); guanylate cyclase soluble subunit alpha: GUCY1A1 (115342635), GUCY1A2 (115353333); guanylate cyclase soluble subunit beta: GUCY1B1 (115342603), 115347488; heat-stable enterotoxin receptor: GUCY2C (115336322); guanylate cyclase 2F: GUCY2F (115353538); atrial natriuretic peptide receptor 1: NPR1 (115345295); atrial natriuretic peptide receptor 2: 115336875.
* 3',5'-Cyclic GMP <=> GMP. 3',5'-Cyclic GMP + H2O <=> GMP (R01234, EC 3.1.4.17, 3.1.4.35). Catalysed by cGMP-inhibited 3',5'-cyclic phosphodiesterase B: PDE3B (115351550); dual 3',5'-cyclic-AMP and -GMP phosphodiesterase 11: PDE11A (115342912); calcium/calmodulin-dependent 3',5'-cyclic nucleotide phosphodiesterase: PDE1C (115338822), PDE1A (115342735), PDE1B (115351306); rod cGMP-specific 3',5'-cyclic phosphodiesterase subunit beta: PDE6B (115337141); cone cGMP-specific 3',5'-cyclic phosphodiesterase subunit alpha': PDE6C (115348487); retinal rod rhodopsin-sensitive cGMP 3',5'-cyclic phosphodiesterase subunit delta: PDE6D (115346725); retinal rod rhodopsin-sensitive cGMP 3',5'-cyclic phosphodiesterase subunit gamma: PDE6G (115341553); retinal cone rhodopsin-sensitive cGMP 3',5'-cyclic phosphodiesterase subunit gamma: PDE6H (115336302); high affinity cGMP-specific 3',5'-cyclic phosphodiesterase 9: PDE9A (115343809); cGMP-specific 3',5'-cyclic phosphodiesterase: PDE5A (115346008); cGMP-dependent 3',5'-cyclic phosphodiesterase: PDE2A (115353483); cAMP and cAMP-inhibited cGMP 3',5'-cyclic phosphodiesterase 10: PDE10A (115344509); cGMP-inhibited 3',5'-cyclic phosphodiesterase A: PDE3A (115352728).
* Guanine <=> GMP. GMP + Diphosphate <=> Guanine + 5-Phospho-alpha-D-ribose 1-diphosphate (R01229, EC 2.4.2.8). Catalysed by hypoxanthine phosphoribosyltransferase: HPRT1 (115333639), 115346134.
* Xanthine <=> Xanthosine 5'-phosphate. Xanthosine 5'-phosphate + Diphosphate <=> Xanthine + 5-Phospho-alpha-D-ribose 1-diphosphate (R02142, EC 2.4.2.8). Catalysed by hypoxanthine phosphoribosyltransferase: HPRT1, 115346134.
* Xanthosine 5'-phosphate <=> Xanthosine. Xanthosine 5'-phosphate + H2O <=> Xanthosine + Orthophosphate (R02719, EC 3.1.3.5). Catalysed by 5'-nucleotidase: NT5M, NT5C, NT5C2, 115349851, 115351084, NT5C1A, 115351637; 5'-nucleotidase: NT5E.
* Xanthosine <=> Xanthine. Xanthosine + Orthophosphate <=> Xanthine + alpha-D-Ribose 1-phosphate (R02297, EC 2.4.2.1). Catalysed by purine-nucleoside phosphorylase: PNP.
* 1,7-Dimethylxanthine <=> 5-Acetylamino-6-formylamino-3-methyluracil (R07940, EC 2.3.1.5). Catalysed by arylamine N-acetyltransferase: 115345663, 115345664, 115345665.
* 1,7-Dimethylxanthine <=> 1,7-Dimethyluric acid. 1,7-Dimethylxanthine + Oxygen + H2O <=> 1,7-Dimethyluric acid + Hydrogen peroxide (R07977, EC 1.17.3.2). Catalysed by xanthine dehydrogenase/oxidase: XDH.
* dGTP <=> dGMP. dGTP + H2O <=> dGMP + Diphosphate (R01855, EC 3.6.1.-). Catalysed by XTP/dITP diphosphohydrolase: ITPA (115349073).
* Deoxyguanosine <=> dGMP. ATP + Deoxyguanosine <=> ADP + dGMP (R01967, EC 2.7.1.113). Catalysed by deoxycitidine/deoxyadenosine/deoxyguanosine kinase: 115334442, DCK (115346113); deoxyguanosine kinase: DGUOK (115350440).
* Deoxyguanosine <=> dGMP. dGMP + H2O <=> Deoxyguanosine + Orthophosphate (R01968, EC 3.1.3.5, 3.1.3.89). Catalysed by 5'-nucleotidase: NT5M, NT5C, NT5C2, 115349851, 115351084, NT5C1A, 115351637; 5'-deoxynucleotidase: HDDC2 (115351085); 5'-nucleotidase: NT5E.
* Deoxyguanosine <=> Guanine. Deoxyguanosine + Orthophosphate <=> Guanine + 2-Deoxy-D-ribose 1-phosphate (R01969, EC 2.4.2.1). Catalysed by purine-nucleoside phosphorylase: PNP.
* Dihydrofolate <=> Folate. Dihydrofolate + NAD+ <=> Folate + NADH + H+ (R02235, EC 1.5.1.3). Catalysed by dihydrofolate reductase: DHFR.
* Folate <=> Tetrahydrofolate. Tetrahydrofolate + 2 NAD+ <=> Folate + 2 NADH + 2 H+ (R00937, EC 1.5.1.3). Catalysed by dihydrofolate reductase: DHFR.
* Tetrahydrofolate <=> 10-Formyltetrahydrofolate. 10-Formyltetrahydrofolate + NADP+ + H2O <=> Tetrahydrofolate + CO2 + NADPH + H+ (R00941, EC 1.5.1.6). Catalysed by formyltetrahydrofolate dehydrogenase: ALDH1L2 (115352613).
* 5,10-Methylenetetrahydrofolate <=> 5-Methyltetrahydrofolate. 5-Methyltetrahydrofolate + NADP+ <=> 5,10-Methylenetetrahydrofolate + NADPH + H+ (R01224, EC 1.5.1.53). Catalysed by methylenetetrahydrofolate reductase (NADPH): MTHFR (115343387).
* Tetrahydrofolate <=> Folinic acid. Folinic acid + L-Glutamate <=> Tetrahydrofolate + N-Formyl-L-glutamate (R03189, EC 2.1.2.5). Catalysed by glutamate formiminotransferase / formiminotetrahydrofolate cyclodeaminase: FTCD.
* Folinic acid <=> 5,10-Methenyltetrahydrofolate. ATP + Folinic acid + H+ <=> ADP + Orthophosphate + 5,10-Methenyltetrahydrofolate (R02301, EC 6.3.3.2). Catalysed by 5-formyltetrahydrofolate cyclo-ligase: MTHFS (115341577).
* 5,10-Methenyltetrahydrofolate <=> 5-Formiminotetrahydrofolate. 5-Formiminotetrahydrofolate + H+ <=> 5,10-Methenyltetrahydrofolate + Ammonia (R02302, EC 4.3.1.4). Catalysed by glutamate formiminotransferase / formiminotetrahydrofolate cyclodeaminase: FTCD.
* Tetrahydrofolate <=> 10-Formyltetrahydrofolate. L-Methionyl-tRNA + 10-Formyltetrahydrofolate <=> Tetrahydrofolate + N-Formylmethionyl-tRNA (R03940, EC 2.1.2.9). Catalysed by methionyl-tRNA formyltransferase: MTFMT (115341763).
* Tetrahydrofolate <=> 5,10-Methenyltetrahydrofolate. 5'-Phosphoribosylglycinamide + 5,10-Methenyltetrahydrofolate + H2O <=> 5'-Phosphoribosyl-N-formylglycinamide + Tetrahydrofolate (R04326, EC 2.1.2.2). Catalysed by phosphoribosylamine--glycine ligase / phosphoribosylglycinamide formyltransferase / phosphoribosylformylglycinamidine cyclo-ligase: 115343826, 115343827.
* Folate <=> Tetrahydrofolate. Tetrahydrofolate + 2 NADP+ <=> Folate + 2 NADPH + 2 H+ (R00940, EC 1.5.1.3). Catalysed by dihydrofolate reductase: DHFR.
* Dihydrofolate <=> Folate. Dihydrofolate + NADP+ <=> Folate + NADPH + H+ (R02236, EC 1.5.1.3). Catalysed by dihydrofolate reductase: DHFR.
* L-Methionine <=> 4-Methylthio-2-oxobutanoic acid. L-Methionine + H2O + Oxygen <=> 4-Methylthio-2-oxobutanoic acid + Ammonia + Hydrogen peroxide (R00648, EC 1.4.3.2). Catalysed by L-amino-acid oxidase: IL4I1.
* Methanethiol <=> Hydrogen sulfide. Methanethiol + Oxygen + H2O <=> Hydrogen sulfide + Formaldehyde + Hydrogen peroxide (R01851, EC 1.8.3.4). Catalysed by methanethiol oxidase: 115345543, 115345544, 115345546, 115345547.
* Thiosulfate <=> Sulfite. Thiosulfate + Cyanide ion <=> Sulfite + Thiocyanate (R01931, EC 2.8.1.1). Catalysed by thiosulfate/3-mercaptopyruvate sulfurtransferase: 115352426, 115352427.
* ADP <=> AMP. ADP + H2O <=> AMP + Orthophosphate (R00122, EC 3.6.1.5). Catalysed by apyrase: 115335102, 115335138, ENTPD8, ENTPD3, ENTPD1.
* AMP <=> Adenosine. ATP + Adenosine <=> ADP + AMP (R00185, EC 2.7.1.20). Catalysed by adenosine kinase: ADK (115348371).
* Adenosine <=> Adenine. Adenosine + Orthophosphate <=> Adenine + alpha-D-Ribose 1-phosphate (R01561, EC 2.4.2.1). Catalysed by purine-nucleoside phosphorylase: PNP; purine-nucleoside/S-methyl-5'-thioadenosine phosphorylase / adenosine deaminase: LACC1.
* AMP <=> Adenine. AMP + Diphosphate <=> Adenine + 5-Phospho-alpha-D-ribose 1-diphosphate (R00190, EC 2.4.2.7). Catalysed by adenine phosphoribosyltransferase: APRT (115345371).
* P1,P4-Bis(5'-adenosyl)tetraphosphate <=> ATP. P1,P4-Bis(5'-adenosyl)tetraphosphate + H2O <=> ATP + AMP (R00184, EC 3.6.1.17). Catalysed by bis(5'-nucleosidyl)-tetraphosphatase: NUDT2 (115336634).
* ATP <=> AMP. ATP + H2O <=> AMP + Diphosphate (R00087, EC 3.6.1.9). Catalysed by ectonucleotide pyrophosphatase/phosphodiesterase family member 1/3: 115344745, 115344872.
* ATP <=> 3',5'-Cyclic AMP. ATP <=> 3',5'-Cyclic AMP + Diphosphate (R00089, EC 4.6.1.1). Catalysed by adenylate cyclase 1: ADCY1; adenylate cyclase 2: ADCY2; adenylate cyclase 3: ADCY3; adenylate cyclase 5: ADCY5; adenylate cyclase 6: ADCY6; adenylate cyclase 7: ADCY7; adenylate cyclase 8: ADCY8; adenylate cyclase 9: ADCY9.
* 3',5'-Cyclic AMP <=> AMP. 3',5'-Cyclic AMP + H2O <=> AMP (R00191, EC 3.1.4.17, 3.1.4.53). Catalysed by cAMP-specific phosphodiesterase 4: PDE4D (115336762), 115338390, PDE4B (115348903), PDE4C (115349573), 121232871; cGMP-inhibited 3',5'-cyclic phosphodiesterase B: PDE3B; dual 3',5'-cyclic-AMP and -GMP phosphodiesterase 11: PDE11A; calcium/calmodulin-dependent 3',5'-cyclic nucleotide phosphodiesterase: PDE1C, PDE1A, PDE1B; cGMP-dependent 3',5'-cyclic phosphodiesterase: PDE2A; high affinity cAMP-specific 3',5'-cyclic phosphodiesterase 7: PDE7A (115340247), PDE7B (115344688); high affinity cAMP-specific and IBMX-insensitive 3',5'-cyclic phosphodiesterase 8: PDE8B (115336517), PDE8A (115341120); cAMP and cAMP-inhibited cGMP 3',5'-cyclic phosphodiesterase 10: PDE10A; cGMP-inhibited 3',5'-cyclic phosphodiesterase A: PDE3A.
* dATP <=> dADP. dATP + Pyruvate <=> dADP + Phosphoenolpyruvate (R01138, EC 2.7.1.40). Catalysed by pyruvate kinase: PKM.
* dADP <=> dAMP. ATP + dAMP <=> ADP + dADP (R01547, EC 2.7.4.3). Catalysed by adenylate kinase: AK1, AK8, AK7, AK5, AK4, AK2; adenylate kinase: AK6; adenylate/nucleoside-diphosphate kinase: 115338651.
* dAMP <=> Deoxyadenosine. dAMP + H2O <=> Deoxyadenosine + Orthophosphate (R02088, EC 3.1.3.5, 3.1.3.89). Catalysed by 5'-nucleotidase: NT5M, NT5C, NT5C2, 115349851, 115351084, NT5C1A, 115351637; 5'-deoxynucleotidase: HDDC2; 5'-nucleotidase: NT5E.
* Deoxyadenosine <=> Deoxyinosine. Deoxyadenosine + H2O <=> Deoxyinosine + Ammonia (R02556, EC 3.5.4.4). Catalysed by adenosine deaminase: ADA; adenosine deaminase CECR1: ADA2.
* Deoxyadenosine <=> Adenine. Deoxyadenosine + Orthophosphate <=> Adenine + 2-Deoxy-D-ribose 1-phosphate (R02557, EC 2.4.2.1). Catalysed by purine-nucleoside phosphorylase: PNP.
* dAMP <=> Deoxyadenosine. ATP + Deoxyadenosine <=> ADP + dAMP (R02089, EC 2.7.1.76). Catalysed by deoxycitidine/deoxyadenosine/deoxyguanosine kinase: 115334442, DCK.
* Sulfite <=> Sulfate. Sulfite + Oxygen + H2O <=> Sulfate + Hydrogen peroxide (R00533, EC 1.8.3.1). Catalysed by sulfite oxidase: SUOX (115350869).
* Hydrogen sulfide <=> S-Sulfanylglutathione. Hydrogen sulfide + Glutathione + Quinone <=> S-Sulfanylglutathione + Hydroquinone (R11929, EC 1.8.5.8). Catalysed by eukaryotic sulfide quinone oxidoreductase: SQOR (115341495).
* Cob(I)yrinate a,c diamide <=> Adenosyl cobyrinate a,c diamide. Cob(I)yrinate a,c diamide + ATP <=> Adenosyl cobyrinate a,c diamide + Triphosphate (R05220, EC 2.5.1.17). Catalysed by cob(I)alamin adenosyltransferase: MMAB.
* 1-(5'-Phosphoribosyl)-5-amino-4-imidazolecarboxamide <=> 5-Amino-4-imidazolecarboxyamide. 1-(5'-Phosphoribosyl)-5-amino-4-imidazolecarboxamide + Diphosphate <=> 5-Amino-4-imidazolecarboxyamide + 5-Phospho-alpha-D-ribose 1-diphosphate (R04378, EC 2.4.2.7). Catalysed by adenine phosphoribosyltransferase: APRT.
* Hypoxanthine <=> Deoxyinosine. Deoxyinosine + Orthophosphate <=> Hypoxanthine + 2-Deoxy-D-ribose 1-phosphate (R02748, EC 2.4.2.1). Catalysed by purine-nucleoside phosphorylase: PNP.
* IMP <=> Hypoxanthine. IMP + Diphosphate <=> Hypoxanthine + 5-Phospho-alpha-D-ribose 1-diphosphate (R01132, EC 2.4.2.8). Catalysed by hypoxanthine phosphoribosyltransferase: HPRT1, 115346134.
* IMP <=> GMP. IMP + Ammonia + NADP+ <=> GMP + NADPH + H+ (R01134, EC 1.7.1.7). Catalysed by GMP reductase: GMPR (115353137).
* Dimethylallyl diphosphate <=> tRNA containing 6-isopentenyladenosine. Dimethylallyl diphosphate + tRNA adenine <=> Diphosphate + tRNA containing 6-isopentenyladenosine (R01122, EC 2.5.1.75). Catalysed by tRNA dimethylallyltransferase: TRIT1 (115351497).
* 3-Methyl-2-oxobutanoic acid <=> [Dihydrolipoyllysine-residue (2-methylpropanoyl)transferase] S-(2-methylpropanoyl)dihydrolipoyllysine. 3-Methyl-2-oxobutanoic acid + Enzyme N6-(lipoyl)lysine <=> [Dihydrolipoyllysine-residue (2-methylpropanoyl)transferase] S-(2-methylpropanoyl)dihydrolipoyllysine + CO2 (R01701, EC 1.2.4.4). Catalysed by 2-oxoisovalerate dehydrogenase E1 component subunit beta: BCKDHB.
* 2-Oxobutanoate <=> 2-(alpha-Hydroxypropyl)thiamine diphosphate. 2-Oxobutanoate + Thiamin diphosphate <=> 2-(alpha-Hydroxypropyl)thiamine diphosphate + CO2 (R10996, EC 1.2.4.4). Catalysed by 2-oxoisovalerate dehydrogenase E1 component subunit beta: BCKDHB.
* 2-(alpha-Hydroxypropyl)thiamine diphosphate <=> Enzyme N6-(S-propyldihydrolipoyl)lysine. 2-(alpha-Hydroxypropyl)thiamine diphosphate + Enzyme N6-(lipoyl)lysine <=> Enzyme N6-(S-propyldihydrolipoyl)lysine + Thiamin diphosphate (R10997, EC 1.2.4.4). Catalysed by 2-oxoisovalerate dehydrogenase E1 component subunit beta: BCKDHB.
* (S)-3-Methyl-2-oxopentanoic acid <=> [Dihydrolipoyllysine-residue (2-methylpropanoyl)transferase] S-(2-methylbutanoyl)dihydrolipoyllysine. (S)-3-Methyl-2-oxopentanoic acid + Enzyme N6-(lipoyl)lysine <=> [Dihydrolipoyllysine-residue (2-methylpropanoyl)transferase] S-(2-methylbutanoyl)dihydrolipoyllysine + CO2 (R04225, EC 1.2.4.4). Catalysed by 2-oxoisovalerate dehydrogenase E1 component subunit beta: BCKDHB.
* (S)-2-Methylbutanoyl-CoA <=> [Dihydrolipoyllysine-residue (2-methylpropanoyl)transferase] S-(2-methylbutanoyl)dihydrolipoyllysine. (S)-2-Methylbutanoyl-CoA + Enzyme N6-(dihydrolipoyl)lysine <=> CoA + [Dihydrolipoyllysine-residue (2-methylpropanoyl)transferase] S-(2-methylbutanoyl)dihydrolipoyllysine (R03174, EC 2.3.1.168). Catalysed by 2-oxoisovalerate dehydrogenase E2 component (dihydrolipoyl transacylase): DBT.
* D-Fructose <=> D-Fructose 6-phosphate. ATP + D-Fructose <=> ADP + D-Fructose 6-phosphate (R00760, EC 2.7.1.1). Catalysed by hexokinase: HK3, 115348109, 115348479, HK2.
* D-Fructose <=> D-Fructose 1-phosphate. ATP + D-Fructose <=> ADP + D-Fructose 1-phosphate (R00866, EC 2.7.1.3). Catalysed by ketohexokinase: KHK (115351046).
* D-Fructose 1-phosphate <=> Glycerone phosphate. D-Fructose 1-phosphate <=> Glycerone phosphate + D-Glyceraldehyde (R02568, EC 4.1.2.13). Catalysed by fructose-bisphosphate aldolase, class I: ALDOB, ALDOC.
* alpha-D-Glucose <=> beta-D-Glucose (R01602, EC 5.1.3.3). Catalysed by aldose 1-epimerase: GALM.
* beta-D-Glucose <=> beta-D-Glucose 6-phosphate. ATP + beta-D-Glucose <=> ADP + beta-D-Glucose 6-phosphate (R01600, EC 2.7.1.1, 2.7.1.2). Catalysed by hexokinase: HK3, 115348109, 115348479, HK2; glucokinase: GCK.
* beta-D-Glucose <=> beta-D-Glucose 6-phosphate. beta-D-Glucose + ADP <=> beta-D-Glucose 6-phosphate + AMP (R09086, EC 2.7.1.147). Catalysed by ADP-dependent glucokinase: ADPGK.
* alpha-D-Glucose <=> Dextrin. Dextrin + H2O <=> D-Glucose + Dextrin (R01791, EC 3.2.1.3). Catalysed by maltase-glucoamylase: SI (115347679), 115350190.
* alpha-D-Glucose 6-phosphate <=> alpha-D-Glucose. alpha-D-Glucose 6-phosphate + H2O <=> alpha-D-Glucose + Orthophosphate (R01788, EC 3.1.3.9). Catalysed by glucose-6-phosphatase: G6PC2 (115343116), G6PC3 (115344371), G6PC1 (115344569).
* (Man)1 (Ser/Thr)1 <=> (GlcNAc)1 (Man)1 (Ser/Thr)1. UDP-N-acetyl-D-glucosamine + G13027 <=> UDP + G13026 (R07619, EC 2.4.1.-). Catalysed by beta-1,2-N-acetylglucosaminyltransferase: POMGNT1 (115349369).
* (GlcNAc)1 (Man)1 (Ser/Thr)1 <=> (GlcNAc)2 (Man)1 (Ser/Thr)1. UDP-N-acetyl-D-glucosamine + G13026 <=> UDP + G13028 (R07621, EC 2.4.1.-). Catalysed by mannosyl alpha-1,6-glycoprotein beta-1,6-N-acetyl-glucosaminyltransferase, isozyme B: MGAT5B.
* CTP <=> CMP. CTP + H2O <=> CMP + Diphosphate (R00515, EC 3.6.1.9, 3.6.1.-). Catalysed by ectonucleotide pyrophosphatase/phosphodiesterase family member 1/3: 115344745, 115344872; putative bifunctional nucleoside triphosphate pyrophosphatase / methyltransferase: ASMTL (115334640).
* CMP <=> Cytidine. CMP + H2O <=> Cytidine + Orthophosphate (R00511, EC 3.1.3.5, 3.1.3.91). Catalysed by 5'-nucleotidase: NT5M, NT5C, NT5C2, 115349851, 115351084, NT5C1A, 115351637; 5'-nucleotidase: NT5E; 7-methylguanosine nucleotidase: NT5C3A (115338751), NT5C3B (115344437).
* Cytidine <=> Uridine. Cytidine + H2O <=> Uridine + Ammonia (R01878, EC 3.5.4.5). Catalysed by cytidine deaminase: CDA (115343280).
* Malonate <=> Malonyl-CoA. ATP + Malonate + CoA <=> AMP + Diphosphate + Malonyl-CoA (R12300, EC 6.2.1.76, 6.2.1.-). Catalysed by malonyl-CoA/methylmalonyl-CoA synthetase: ACSF3.
